Biotin metabolism in Escherichia coli DEC7A
Subsystem of AGORA2 Escherichia coli DEC7A, a genome-scale metabolic model of Escherichia coli DEC7A, version 2.01. It holds 19 reactions and 12 genes.

- L-alanine + H+ + Pimeloyl-CoA ⇌ 8-Amino-7-oxononanoate + CO2 + CoA in the cytosol. 8-amino-7-oxononanoate synthase (EC 2.3.1.47), no gene assigned.
- 8-Amino-7-oxononanoate + S-Adenosyl-L-methionine ⇌ S-Adenosyl-4-methylthio-2-oxobutanoate + 7,8-Diaminononanoate in the cytosol. adenosylmethionine-8-amino-7-oxononanoate transaminase (EC 2.6.1.62), encoded by 868165.3.1151.peg.
- ATP + CO2 + 7,8-Diaminononanoate → ADP + Dethiobiotin + 3 H+ + phosphate in the cytosol. dethiobiotin synthase (EC 6.3.3.3), encoded by 868165.3.1155.peg or 868165.3.2020.peg.
- S-Adenosyl-L-methionine + Dethiobiotin + Sulfur → Biotin + 5-Deoxyadenosine + H+ + L-methionine in the cytosol. Biotin synthase (EC 2.8.1.6), encoded by 868165.3.1152.peg.
- Biotin amide + H2O ⇌ Biotin + Ammonium in the cytosol. Biotin-amide amidohydrolase, encoded by ECDEC7A_RS01950 or WP_001295506.1.
- d-biotin d-sulfoxide + H+ + NADH → Biotin + H2O + NAD+ in the cytosol. Biotin sulfoxide reductase (EC 1.-.-.-), encoded by ECDEC7A_RS04340.
- d-biotin d-sulfoxide + H+ + NADPH → Biotin + H2O + NADP+ in the cytosol. Biotin sulfoxide reductase (EC 1.-.-.-), encoded by ECDEC7A_RS04340.
- Holocarboxylase (biotin covalent bound to Lys residue of apoC) + ATP + Bicarbonate → ADP + Carboxybiotin-carboxyl-carrier protein + H+ + phosphate in the cytosol. biotin-carboxyl-carrier-protein:carbon-dioxide ligase (ADP-forming), encoded by (ECDEC7A_RS01845 and ECDEC7A_RS05760 and ECDEC7A_RS05765 and unknown gene) or WP_000815573.1.
- Biocytin + H2O → Biotin + L-lysine in the cytosol. Biotinidase (Biotin) (EC 3.5.1.12), encoded by ECDEC7A_RS01950 or WP_001295506.1.
- S-Adenosyl-L-methionine + Malonyl-CoA → S-Adenosyl-L-homocysteine + Malonyl-CoA methyl ester in the cytosol. Malonyl-CoA methyltransferase BioC (EC 2.1.1.197), no gene assigned.
- H+ + Malonyl-[acyl-carrier protein] + Malonyl-CoA methyl ester → 3-ketoglutaryl-ACP methyl ester + CO2 + CoA in the cytosol. Malonyl-CoA condensation catalyzed by FabH, no gene assigned.
- 3-ketoglutaryl-ACP methyl ester + H+ + NADPH → 3-hydroxyglutaryl-ACP methyl ester + NADP+ in the cytosol. 3-ketoacyl-ACP-reductase (FabG), no gene assigned.
- 3-hydroxyglutaryl-ACP methyl ester → Enoylglutaryl-ACP methyl ester + H2O in the cytosol. 3-hydroxyacyl-ACP-dehydratase (FabZ), no gene assigned.
- Enoylglutaryl-ACP methyl ester + H+ + NADPH → Glutaryl-ACP methyl ester + NADP+ in the cytosol. Enoyl-ACP-reductase (FabI), no gene assigned.
- Glutaryl-ACP methyl ester + H+ + Malonyl-[acyl-carrier protein] → 3-ketopimeloyl-ACP methyl ester + acyl carrier protein + CO2 in the cytosol. Glutaryl-ACP condensation catalyzed by FabB or FabF, no gene assigned.
- 3-ketopimeloyl-ACP methyl ester + H+ + NADPH → 3-hydroxypimeloyl-ACP methyl ester + NADP+ in the cytosol. 3-ketoacyl-ACP-reductase (FabG), no gene assigned.
- 3-hydroxypimeloyl-ACP methyl ester → Enoylpimeloyl-ACP methyl ester + H2O in the cytosol. 3-hydroxyacyl-ACP-dehydratase (FabZ), no gene assigned.
- Enoylpimeloyl-ACP methyl ester + H+ + NADPH → NADP+ + Pimeloyl-ACP methyl ester in the cytosol. Enoyl-ACP-reductase (FabI), no gene assigned.
- H2O + Pimeloyl-ACP methyl ester → H+ + methanol + Pimeloyl-ACP in the cytosol. Cleavage of ester from pimeloyl-ACP methyl ester (BioH) (EC 3.1.1.85), encoded by 868165.3.4093_4.peg.

Genes: 868165.3.1151.peg, ECDEC7A_RS01950, WP_001295506.1, ECDEC7A_RS04340, ECDEC7A_RS01845, ECDEC7A_RS05760, ECDEC7A_RS05765, WP_000815573.1, 868165.3.1152.peg, 868165.3.1155.peg, 868165.3.2020.peg, 868165.3.4093_4.peg